One subsystem of ftINIT_iMiceBrain (BaloniLab/iMiceBrain), a genome-scale metabolic model of Mus musculus: 12 reactions and 10 genes.

1. ATP:pantetheine 4'-phosphotransferase, EC 2.7.1.33, 2.7.1.34
   ATP + Pantetheine -> ADP + H+ + Pantetheine 4-Phosphate  (cytoplasm)
   Genes: Pank3 or Pank2 or Pank1 or Pank4

2. Pyrophasphatase (dephospho-CoA), EC 3.6.1.9
   H2O + Dephospho Coenzyme A <-> 2 H+ + AMP + Pantetheine 4-Phosphate  (cytoplasm)
   Genes: Enpp3 or Enpp1

3. Pantetheine-phosphate adenylyltransferase, EC 2.7.7.3
   ATP + H+ + Pantetheine 4-Phosphate -> Diphosphate + Dephospho Coenzyme A  (cytoplasm)
   Genes: Coasy

4. Dephospho-CoA kinase, EC 2.7.1.24
   ATP + Dephospho Coenzyme A -> ADP + H+ + CoA  (cytoplasm)
   Genes: Coasy

5. ATP:pantothenate 4-phosphotransferase Pantothenate and CoA biosynthesis EC:2.7.1.33, EC 2.7.1.34
   ATP + Pantetheine -> H+ + ADP + Pantetheine 4-Phosphate  (mitochondrion)
   Genes: Pank3 or Pank2 or Pank1 or Pank4

6. Panthetheine phosphate adenylyltransferase, EC 2.7.7.3
   H+ + ATP + Pantetheine 4-Phosphate -> Diphosphate + Dephospho Coenzyme A  (mitochondrion)
   Genes: Coasy

7. Dephospho CoA kinase  mitochondrial, EC 2.7.1.24
   ATP + Dephospho Coenzyme A -> H+ + CoA + ADP  (mitochondrion)
   Genes: Coasy

8. 3-hydroxyisobutyryl-Coenzyme A hydrolase (mitochondrial), EC 3.1.2.4
   H2O + 3-Hydroxypropanoyl Coenzyme A -> H+ + CoA + 3-Hydroxypropionate  (mitochondrion)
   Genes: Hibch

9. Pantothenate kinase, EC 2.7.1.33
   ATP + (R)-Pantothenate -> ADP + H+ + D-4-Phosphopantothenate  (cytoplasm)
   Genes: Pank3 or Pank2 or Pank1 or Pank4

10. 4'-Phosphopantothenate:L-cysteine ligase, EC 6.3.2.5
   ATP + L-Cysteine + D-4-Phosphopantothenate -> H+ + AMP + Diphosphate + N-((R)-4-Phosphopantothenoyl)-L-Cysteine  (cytoplasm)
   Genes: Ppcs

11. Phosphopantothenoylcysteine decarboxylase, EC 4.1.1.36
   H+ + N-((R)-4-Phosphopantothenoyl)-L-Cysteine -> CO2 + Pantetheine 4-Phosphate  (cytoplasm)
   Genes: Ppcdc

12. Phosphopantothenate-cysteine ligase, EC 6.3.2.5
   L-Cysteine + Cytidine-5'-Triphosphate + D-4-Phosphopantothenate -> H+ + Diphosphate + Cytidine 5'-Monophosphate + N-((R)-4-Phosphopantothenoyl)-L-Cysteine  (cytoplasm)
   Genes: Ppcs

Subsystem: CoA synthesis